One subsystem of Leptolyngbya_sp.O-77 (paromita98/RECONSTRUCTION-OF-GENOME-SCALE-METABOLIC-MODEL), a genome-scale metabolic model of an organism or community that the file does not name: 5 reactions and 2 genes.

1. N-Acetyl-D-glucosamine-6-phosphate amidohydrolase, EC 3.5.1.25, 3.5.1.80
   H2O + N-Acetyl-D-glucosamine 6-phosphate → Acetate + D-Glucosamine phosphate  (cytosol)
   Genes: NZ_AP017367_1_4663647_4664771

2. N-Acetyl-D-galactosamine 6-phosphate amidohydrolase, EC 3.5.1.25, 3.5.1.80
   H2O + N-Acetyl-D-galactosamine 6-phosphate ⇌ Acetate + D-Galactosamine 6-phosphate  (cytosol)
   Genes: NZ_AP017367_1_4663647_4664771

3. rxn11877, EC 5.3.1.-
   H2O + D-Galactosamine 6-phosphate → H+ + NH3 + D-Tagatose 6-phosphate  (cytosol)
   Genes: NZ_AP017367_1_4663647_4664771

4. ATP:D-tagatose-6-phosphate 1-phosphotransferase, EC 2.7.1.11
   ATP + D-Tagatose 6-phosphate → H+ + ADP + D-Tagatose 1,6-biphosphate  (cytosol)

5. D-tagatose 1,6-bisphosphate D-glyceraldehyde-3-phosphate-lyase (glycerone-phosphate-forming), EC 4.1.2.40
   D-Tagatose 1,6-biphosphate ⇌ Glycerone-phosphate + Glyceraldehyde3-phosphate  (cytosol)
   Genes: NZ_AP017367_1_730409_731248

Subsystem: D-galactosamine and N-acetyl-D-galactosamine degradation